Phenylalanine, tyrosine and tryptophan biosynthesis in an organism or community that the file does not name
Subsystem of SRR9205961.asm1 (Gibbons-Lab/2021_microbiome_course_data), a genome-scale metabolic model of an organism or community that the file does not name. It holds 3 reactions and 2 genes.
The model file names no subsystems; reactions are grouped by the subsystem or pathway that their identifiers have in BiGG, VMH, KEGG or MetaCyc, so a group may be only a fragment of its pathway.

1. ARNO
   L-Arogenate + NAD+ => CO2 + H+ + NADH + L-Tyrosine  (cytosol)
   Genes: k141_22_51

2. Quinate dehydrogenase  NADP
   NADP+ + Quinate <=> 3-Dehydroquinate + H+ + NADPH  (cytosol)
   Genes: k141_55_40

3. Anthranilate synthase 2, EC 4.1.3.27
   Chorismate + Ammonium => Anthranilate + H2O + H+ + Pyruvate  (cytosol)